biotin biosynthesis I in Blautia pseudococcoides
Subsystem of 1796616.0 (lanl/friendlyNets), a genome-scale metabolic model of Blautia pseudococcoides. It holds 10 reactions and 5 genes.
The model file names no subsystems; reactions are grouped by the subsystem or pathway that their identifiers have in BiGG, VMH, KEGG or MetaCyc, so a group may be only a fragment of its pathway.

reaction | equation | compartment | EC | gene rule | PMID
rxn17731_c0: biotin synthase | Dethiobiotin + 2 S-Adenosyl-L-methionine + L-Cysteine → L-Alanine + 2 L-Methionine + BIOT + 2 5'-Deoxyadenosine | cytosol | 2.8.1.6 | QQQ91873.1 | -
rxn41452_c0 | S-Adenosyl-L-methionine + Malonyl-acyl-carrierprotein- → S-Adenosyl-homocysteine + Malonyl-acp-methyl-ester | cytosol | 2.1.1.197 | - | -
rxn47768_c0: 3-oxo-glutaryl-[acp] methyl ester synthase | Malonyl-acp-methyl-ester + Malonyl-acyl-carrierprotein- ⇌ CO2 + ACP + 3-Ketoglutaryl-ACP-methyl-ester | cytosol | - | QQQ92462.1 | -
rxn21857_c0: 3-oxo-glutaryl-[acp] methyl ester reductase | 3-Ketoglutaryl-ACP-methyl-ester + NADPH + H+ ⇌ 3-Hydroxyglutaryl-ACP-methyl-ester + NADP | cytosol | 1.1.1.100 | QQQ92461.1 | -
rxn21858_c0: RXN-11477 | 3-Hydroxyglutaryl-ACP-methyl-ester → Enoylglutaryl-ACP-methyl-esters + H2O | cytosol | 4.2.1.59 | QQQ92464.1 | -
rxn21859_c0: RXN-11478 | NADPH + H+ + Enoylglutaryl-ACP-methyl-esters → Glutaryl-ACP-methyl-esters + NADP | cytosol | 1.3.1.10 | - | -
rxn21860_c0: RXN-11479 | Malonyl-acyl-carrierprotein- + Glutaryl-ACP-methyl-esters → CO2 + ACP + 3-Ketopimeloyl-ACP-methyl-esters | cytosol | 2.3.1.41 | - | -
rxn21861_c0: 3-oxo-pimeloyl-[acp] methyl ester reductase | 3-Ketopimeloyl-ACP-methyl-esters + NADPH + H+ ⇌ NADP + 3-hydroxypimeloyl-ACP-methyl-esters | cytosol | 1.1.1.100 | QQQ91222.1 or QQQ92461.1 | -
rxn21862_c0: RXN-11481 | 3-hydroxypimeloyl-ACP-methyl-esters → Enoylpimeloyl-ACP-methyl-esters + H2O | cytosol | 4.2.1.59 | QQQ92464.1 | -
rxn21863_c0: RXN-11482 | NADPH + H+ + Enoylpimeloyl-ACP-methyl-esters → NADP + O-[S-(6-methoxycarbonylhexanoyl)pantetheine-4'-phosphoryl]-L-serine(1-) residue | cytosol | 1.3.1.10 | - | -